Mergem of draft translated to metanetx (mergem v1.1.0) (natJimenez/eukaryo_methods): the visual cycle I (vertebrates)
Organism: an organism or community that the file does not name
4 reactions and 18 genes.
The model file names no subsystems; reactions are grouped by the subsystem or pathway that their identifiers have in BiGG, VMH, KEGG or MetaCyc, so a group may be only a fragment of its pathway.

reaction | equation | compartment | EC | gene rule | PMID
MNXR115064: lecithin:all-trans retinol acyltransferase | an all-trans retinol-[cellular-retinol-binding-protein] + a phosphatidylcholine => a cellular-retinol-binding protein + an all-trans-retinyl ester + a 2-acyl-sn-glycero-3-phosphocholine | cytosol | - | gp_EGV__NINE____FIVE____NINE____SEVEN____SIX______FOUR____SIX______ONE__ | -
MNXR150240: all-trans-retinyl-ester hydrolase | an all-trans-retinyl ester + H2O => 11-cis-retinol + a fatty acid + H+ | cytosol | - | gp_EGV__NINE____THREE____NINE____SEVEN____FIVE______FOUR____SIX______ONE__ | -
MNXR189844~: all-trans-retinol dehydrogenase | all-trans-retinol + NADP+ <=> all-trans-retinal + NADPH + H+ | cytosol | - | gp_EGV__NINE____FIVE____ZERO____NINE____FOUR______FOUR____SIX______ONE__ or gp_EGW__ONE____FOUR____EIGHT____THREE____NINE______FOUR____SIX______ONE__ or gp_EGV__NINE____ONE____EIGHT____SIX____FOUR______FOUR____SIX______ONE__ or gp_EGV__NINE____EIGHT____FOUR____TWO____SEVEN______FOUR____SIX______ONE__ or gp_EGW__ZERO____FIVE____FOUR____TWO____ONE______FOUR____SIX______ONE__ or gp_EGV__NINE____FIVE____ZERO____NINE____THREE______FOUR____SIX______ONE__ or gp_EGW__ZERO____TWO____SEVEN____THREE____SIX______FOUR____SIX______ONE__ or gp_EGV__NINE____SIX____TWO____ONE____SIX______FOUR____SIX______ONE__ or gp_EGV__NINE____ONE____EIGHT____SIX____THREE______FOUR____SIX______ONE__ | -
MNXR117627: 11-cis-retinol dehydrogenase | NAD+ + an 11-cis-retinol-[retinal-binding protein] => an 11-cis-retinal-[retinal-binding protein] + NADH + H+ | cytosol | - | gp_EGW__ONE____TWO____FIVE____THREE____FIVE______FOUR____SIX______ONE__ or gp_EGW__ONE____TWO____FOUR____EIGHT____SIX______FOUR____SIX______ONE__ or gp_EGW__ONE____TWO____FOUR____EIGHT____FIVE______FOUR____SIX______ONE__ or gp_EGW__ONE____TWO____FOUR____EIGHT____FOUR______FOUR____SIX______ONE__ or gp_EGW__ONE____TWO____FOUR____EIGHT____THREE______FOUR____SIX______ONE__ or gp_EGW__ONE____TWO____FIVE____THREE____SIX______FOUR____SIX______ONE__ or gp_EGW__ZERO____TWO____TWO____FIVE____FIVE______FOUR____SIX______ONE__ | -